Riboflavin metabolism in Gardnerella vaginalis
Subsystem of 2702.148 (emmamglass/Gardnerella_Pangenome), a genome-scale metabolic model of Gardnerella vaginalis. It holds 4 reactions and 3 genes.
The model file names no subsystems; reactions are grouped by the subsystem or pathway that their identifiers have in BiGG, VMH, KEGG or MetaCyc, so a group may be only a fragment of its pathway.
The model names genes by KEGG entries, such as sbr:SY1_23010. These are probably homologs, not this organism's own genes.

- Riboflavin + ATP <-> FMN + ADP in the cytosol. ATP:riboflavin 5'-phosphotransferase (EC 2.7.1.26), encoded by sbr:SY1_23010 or gva:HMPREF0424_0288.
- ATP + FMN -> FAD + PPi in the cytosol. ATP:FMN adenylyltransferase (EC 2.7.7.2), encoded by sbr:SY1_23010 or gva:HMPREF0424_0288.
- 5-Amino-6--5-phosphoribitylaminouracil + H2O -> 4--1-D-Ribitylamino-5-aminouracil + Phosphate in the cytosol. 5-amino-6-(5-phosphoribitylamino)uracil phosphatase (EC 3.1.3.-, 3.1.3.104), encoded by clt:CM240_0372.
- FAD + H2O -> FMN + AMP + 2 H+ in the cytosol. FAD nucleotidohydrolase (EC 3.6.1.18, 3.6.1.9), no gene assigned.

Genes: sbr:SY1_23010, gva:HMPREF0424_0288, clt:CM240_0372